saponin biosynthesis II in an organism or community that the file does not name
Subsystem of bin1 (pavan-kumar-s/community_modelling), a genome-scale metabolic model of an organism or community that the file does not name. It holds 20 reactions and 1 gene.

1. UDPglucuronate beta-D-glucuronosyltransferase(acceptor-unspecific), EC 2.4.1.17
   UDPglucuronate + Estrone <-> UDP + Estrone glucuronide  (cytosol)
   Genes: NODE_2_453202_454314
   KEGG R02358; MetaNetX MNXR107460

2. UDPglucuronate beta-D-glucuronosyltransferase(acceptor-unspecific), EC 2.4.1.17
   2 H+ + 2 UDPglucuronate + Bilirubin -> 2 UDP + Bilirubin-bisglucuronoside  (cytosol)
   Genes: NODE_2_453202_454314
   MetaNetX MNXR107483

3. UDPglucuronate beta-D-glucuronosyltransferase(acceptor-unspecific), EC 2.4.1.17
   UDPglucuronate + Androsterone <-> UDP + Androsterone glucuronide  (cytosol)
   Genes: NODE_2_453202_454314
   KEGG R02478; MetaNetX MNXR107535

4. 17beta-hydroxysteroid UDP-glucuronosyltransferase, EC 2.4.1.17
   UDPglucuronate + Testosterone <-> UDP + Testosterone glucuronide  (cytosol)
   Genes: NODE_2_453202_454314
   KEGG R02502; MetaNetX MNXR107547

5. rxn02078, EC 2.4.1.17
   H+ + UDPglucuronate + Tretin M -> UDP + Retinoyl glucuronide  (cytosol)
   Genes: NODE_2_453202_454314
   KEGG R02902; MetaNetX MNXR107814

6. UDPglucuronate beta-D-glucuronosyltransferase(acceptor-unspecific), EC 2.4.1.17
   UDPglucuronate + Estradiol <-> UDP + Estradiol-17beta 3-glucuronide  (cytosol)
   Genes: NODE_2_453202_454314
   KEGG R03091; MetaNetX MNXR107942

7. UDPglucuronate beta-D-glucuronosyltransferase(acceptor-unspecific), EC 2.4.1.17
   UDPglucuronate + Etiocholan-3alpha-ol-17-one <-> UDP + Etiocholan-3alpha-ol-17-one 3-glucuronide  (cytosol)
   Genes: NODE_2_453202_454314
   KEGG R04352; MetaNetX MNXR108834

8. UDPglucuronate beta-D-glucuronosyltransferase(acceptor-unspecific), EC 2.4.1.17
   UDPglucuronate + 2-Methoxyestrone <-> UDP + 2-Methoxyestrone 3-glucuronide  (cytosol)
   Genes: NODE_2_453202_454314
   KEGG R04353; MetaNetX MNXR108835

9. UDPglucuronate beta-D-glucuronosyltransferase(acceptor-unspecific), EC 2.4.1.17
   UDPglucuronate + 2-Methoxyestradiol-17beta <-> UDP + 2-Methoxy-estradiol-17beta 3-glucuronide  (cytosol)
   Genes: NODE_2_453202_454314
   KEGG R04354; MetaNetX MNXR108836

10. UDPglucuronate beta-D-glucuronosyltransferase(acceptor-unspecific), EC 2.4.1.17
   UDPglucuronate + Estriol <-> UDP + 16-Glucuronide-estriol  (cytosol)
   Genes: NODE_2_453202_454314
   KEGG R04683; MetaNetX MNXR109043

11. UDP-glucuronate beta-D-glucuronosyltransferase, EC 2.4.1.17
   UDPglucuronate + Trichloroethanol <-> UDP + Urochloralic acid  (cytosol)
   Genes: NODE_2_453202_454314
   KEGG R07106; MetaNetX MNXR110814

12. rxn11787, EC 2.4.1.17
   UDPglucuronate + SN-38 <-> UDP + SN-38G  (cytosol)
   Genes: NODE_2_453202_454314
   KEGG R08259; MetaNetX MNXR111814

13. rxn11789, EC 2.4.1.17
   UDPglucuronate + Codeine <-> UDP + Codeine-6-glucuronide  (cytosol)
   Genes: NODE_2_453202_454314
   KEGG R08261; MetaNetX MNXR111816

14. rxn11790, EC 2.4.1.17
   UDPglucuronate + Morphine <-> UDP + Morphine-3-glucuronide  (cytosol)
   Genes: NODE_2_453202_454314
   KEGG R08262; MetaNetX MNXR111817

15. rxn11791, EC 2.4.1.17
   UDPglucuronate + Morphine <-> UDP + Morphine-6-glucuronide  (cytosol)
   Genes: NODE_2_453202_454314
   KEGG R08263; MetaNetX MNXR111818

16. UDPglucuronate beta-D-glucuronosyltransferase (acceptor-unspecific), EC 2.4.1.17
   UDPglucuronate + ROH <-> UDP + Glucuronide  (cytosol)
   Genes: NODE_2_453202_454314
   KEGG R01383; MetaNetX MNXR106962

17. UDP-glucuronate glucuronohydrolase, EC 2.4.1.17
   H2O + UDPglucuronate -> UDP + Glucuronate  (cytosol)
   Genes: NODE_2_453202_454314
   KEGG R08615; MetaNetX MNXR105069

18. UDP-glucuronate glucuronohydrolase, EC 2.4.1.17
   H2O + UDPglucuronate -> UDP + beta-D-Glucuronic acid  (cytosol)
   Genes: NODE_2_453202_454314

19. R09426, EC 2.4.1.17
   UDPglucuronate + 4-(Methylnitrosamino)-1-(3-pyridyl)-1-butanol <-> UDP + 4-(Methylnitrosamino)-1-(3-pyridyl)-1-butanol glucuronide  (cytosol)
   Genes: NODE_2_453202_454314

20. R09427, EC 2.4.1.17
   H+ + UDPglucuronate + 4-(Methylnitrosamino)-1-(3-pyridyl)-1-butanol <-> UDP + NNAL-N-glucuronide  (cytosol)
   Genes: NODE_2_453202_454314